AGORA2 Escherichia coli MP020940 1: Sphingolipid metabolism
Organism: Escherichia coli MP020940 1
10 reactions and 7 genes.

- N-Acetyl-D-galactosaminyl-1,4-beta-N-acetylneuraminyl-2,3-alpha-D- galactosyl-1,4-beta-D-glucosylceramide + H2O <-> N-acetylneuraminate + GA2 in the cytosol. N-Acetyl-D-galactosaminyl-(N-acetylneuraminyl)-D-galactosyl-D-glucosylceramide Hydrolase, encoded by WP_000871517.1.
- beta-D-Galactosyl-1,4-beta-D-glucosylceramide + N-acetylneuraminate <-> alpha-N-acetylneuraminosyl-(2->3)-beta-D-galactosyl-(1->4)-beta-D-glucosylceramide(1-) + H2O in the cytosol. (N-Acetylneuraminyl)-D-galactosyl-D-glucosylceramide hydrolase, encoded by WP_000871517.1.
- beta-D-Galactosyl-1,4-beta-D-glucosylceramide + H2O <-> D-Galactose + D-glucosyl-N-acylsphingosine in the cytosol. beta-D-Galactosyl-1,4-beta-D-glucosylceramide galactohydrolase, encoded by ECMP0209401_RS02700 or WP_001609427.1.
- beta-D-Galactosyl-1,4-beta-D-glucosylceramide + H2O <-> beta D-Galactose + D-glucosyl-N-acylsphingosine in the cytosol. beta-D-Galactosyl-1,4-beta-D-glucosylceramide galactohydrolase, encoded by ECMP0209401_RS02700 or WP_001609427.1.
- N-acetylneuraminosyl-D-galactosyl-N-acetyl-D-galactosaminyl-(N-acetylneuraminosyl)-D-galactosyl-D-glucosylceramide dianion + H2O -> N-acetylneuraminate + ganglioside GM1 in the cytosol. Sialidase, Cytosol (Neu2), encoded by WP_000871517.1.
- H+ + Palmitoyl-CoA (n-C16:0CoA) + L-serine -> (2S)-1-hydroxy-3-oxooctadecan-2-aminium + CO2 + CoA in the cytosol. Serine C-Palmitoyltransferase (EC 2.3.1.50), encoded by WP_000184824.1.
- N-methylethanolaminium phosphate(1-) + S-Adenosyl-L-methionine <-> Phosphodimethylethanolamine + S-Adenosyl-L-homocysteine + 2 H+ in the cytosol. S-Adenosyl-L-Methionine:Methylethanolamine Phosphate N-Methyltransferase (EC 2.1.1.103), encoded by WP_000139038.1.
- Phosphodimethylethanolamine + S-Adenosyl-L-methionine <-> S-Adenosyl-L-homocysteine + choline phosphate(1-) in the cytosol. S-Adenosyl-L-Methionine:Phosphodimethylethanolamine N-Methyltransferase (EC 2.1.1.103), encoded by WP_000139038.1.
- H2O + sphingomyelin betaine -> choline phosphate(1-) + N-acylsphingosine + H+ in the cytosol. Sphingomyelin Phosphodiesterase (EC 3.1.4.12), encoded by ECMP0209401_RS24865.
- N-acylsphingosine + Phosphatidylcholine -> diglyceride + sphingomyelin betaine in the cytosol. Sphingomyelin Synthase (Homo Sapiens), encoded by WP_000461657.1.

Genes: WP_000871517.1, ECMP0209401_RS02700, WP_001609427.1, ECMP0209401_RS24865, WP_000184824.1, WP_000461657.1, WP_000139038.1